One subsystem of Klebsiella pneumoniae subsp. pneumoniae MGH 78578 (cnapy-org/metabolic-pathway-maps), a genome-scale metabolic model of Klebsiella pneumoniae subsp. pneumoniae MGH 78578: 14 reactions and 13 genes.

1. Cobalamin biosynthesis
   Reduced FMN + H2O + O2 → 5,6-Dimethylbenzimidazole + 1,2-Dioxopropanoic acid + D-Erythrose 4-phosphate + Urea  (cytosol)

2. Sirohydrochlorin cobaltochelatase, EC 4.99.1.3
   Co2+ + Dihydrosirohydrochlorin → Cobalt-precorrin 2 + 3 H+  (cytosol)
   Genes: cbiK

3. Precorrin-2 C20-methyltransferase, EC 2.1.1.151
   S-Adenosyl-L-methionine + Cobalt-precorrin 2 → S-Adenosyl-L-homocysteine + Cobalt-precorrin 3 + H+  (cytosol)
   Genes: cbiL

4. Precorrin-3B C17-methyltransferase, EC 2.1.1.131
   S-Adenosyl-L-methionine + Cobalt-precorrin 3 → S-Adenosyl-L-homocysteine + Cobalt-precorrin 4  (cytosol)
   Genes: cbiH

5. Precorrin-4 C11-methyltransferase, EC 2.1.1.133
   S-Adenosyl-L-methionine + Cobalt-precorrin 4 → S-Adenosyl-L-homocysteine + Cobalt-precorrin 5 + H+  (cytosol)
   Genes: cbiF

6. Precorrin-5 C1-methyltransferase, EC 2.1.1.-
   S-Adenosyl-L-methionine + Cobalt-precorrin 5 + H2O → Acetaldehyde + S-Adenosyl-L-homocysteine + Cobalt-precorrin 6 + H+  (cytosol)
   Genes: cbiG and cbiD

7. Precorrin-6A reductase, EC 1.3.1.54
   Cobalt-precorrin 6 + H+ + NADPH → Cobalt-dihydro-precorrin 6 + NADP+  (cytosol)
   Genes: cbiJ

8. Precorrin-6Y C5,15-methyltransferase (decarboxylating), EC 2.1.1.132
   2 S-Adenosyl-L-methionine + Cobalt-dihydro-precorrin 6 → 2 S-Adenosyl-L-homocysteine + CO2 + Cobalt-precorrin 8 + H+  (cytosol)
   Genes: cbiE and cbiT

9. Precorrin-8X methylmutase, EC 5.4.99.60
   Cobalt-precorrin 8 ⇌ Cobyrinate  (cytosol)
   Genes: cbiC

10. Cob(II)yrinate a,c-diamide synthase (glutamine-hydrolysing)
   2 ATP + Cobyrinate + 2 L-Glutamine + H2O → 2 ADP + Cob(II)yrinate a,c diamide + 2 L-Glutamate + H+ + Diphosphate  (cytosol)

11. Cob(II)yrinic acid a,c-diamide reductase (fmn-dependent), EC 1.16.8.1
   2 Cob(II)yrinate a,c diamide + Reduced FMN → 2 Cob(I)yrinate a,c diamide + FMN + 2 H+  (cytosol)

12. Cob(I)yrinic acid a,c-diamide adenosyltransferase, EC 2.5.1.17
   ATP + Cob(I)yrinate a,c diamide + H+ → Adenosyl cobyrinate diamide + Inorganic triphosphate  (cytosol)
   Genes: btuR

13. Adenosylcobyric acid synthase (glutamine-hydrolysing), EC 6.3.5.10
   Adenosyl cobyrinate diamide + 4 ATP + 4 L-Glutamine + 4 H2O → Adenosyl-cobyric acid + 4 ADP + 4 L-Glutamate + 4 H+ + 4 Phosphate  (cytosol)
   Genes: cbiP

14. Adenosylcobinamide-phosphate synthase, EC 6.3.1.10
   Adenosyl-cobyric acid + 1-Aminopropan-2-ol + ATP → Adenosyl cobinamide + ADP + H+ + Phosphate  (cytosol)
   Genes: cibB

Subsystem: Vitamin B12 Metabolism